One subsystem of P3_G12 (Mvgnu/glyclact), a genome-scale metabolic model of an organism or community that the file does not name: 113 reactions and 99 genes.
The model file names no subsystems; reactions are grouped by the subsystem or pathway that their identifiers have in BiGG, VMH, KEGG or MetaCyc, so a group may be only a fragment of its pathway.

- 2-Hydroxyhepta-2-4-dienedioate + H2O => 2,4-Dihydroxyhept-2-enedioate in the cytosol. 2hh24dd hydratase, encoded by LHLLFIHP_02199. MetaNetX MNXR137939.
- 2,4-Dihydroxyhept-2-enedioate => Pyruvate + Succinic semialdehyde in the cytosol. 2,4-dihydroxyhept-2-ene-1,7-dioic acid aldolase (EC 4.1.2.52), encoded by LHLLFIHP_02198. KEGG R01647; MetaNetX MNXR138233.
- 2-Dehydro-3-deoxy-D-galactonate 6-phosphate <=> Glyceraldehyde 3-phosphate + Pyruvate in the cytosol. 2-dehydro-3-deoxy-6-phosphogalactonate aldolase (EC 4.1.2.21, 4.1.2.55), encoded by LHLLFIHP_01198. Rhea 24464, 24465; KEGG R01064; MetaNetX MNXR97220.
- Glyceraldehyde 3-phosphate + H2O => D-Glyceraldehyde + Phosphate in the cytosol. Glyceraldehyde-3-phosphate phosphatase, encoded by LHLLFIHP_01501.
- D-Glyceraldehyde + H+ + NADH <=> Glycerol + NAD+ in the cytosol. Alcohol dehydrogenase (glycerol) (EC 1.1.1.21, 1.1.1.72), encoded by LHLLFIHP_01895 or LHLLFIHP_02150 or LHLLFIHP_02458. Rhea 30027, 30028; KEGG R01036; MetaNetX MNXR95709.
- ATP + Glycerol => ADP + Glycerol 3-phosphate + H+ in the cytosol. Glycerol kinase (EC 2.7.1.30), encoded by LHLLFIHP_01978. Rhea 21644, 21645; KEGG R00847; MetaNetX MNXR100348.
- Glycerol 3-phosphate + H2O => Glycerol + Phosphate in the cytosol. Glycerol-3-phosphatase (EC 3.1.3.2, 3.1.3.21), encoded by LHLLFIHP_00281 or LHLLFIHP_01819 or LHLLFIHP_02041. KEGG R00841; MetaNetX MNXR99894.
- Methylisocitrate <=> Pyruvate + Succinate in the cytosol. Methylisocitrate lyase (EC 4.1.3.30), encoded by LHLLFIHP_01984 or LHLLFIHP_03049. Rhea 16809, 16810; KEGG R00409; MetaNetX MNXR101415.
- 3-Methylbutanoic acid + Succinyl-CoA <=> Isovaleryl-CoA + Succinate in the cytosol. 3-oxoacid CoA-transferase (Succinyl-CoA: 3-methylbutanoate), no gene assigned. MetaNetX MNXR102149.
- FAD + Isovaleryl-CoA <=> 3-Methylbut-2-enoyl-CoA + FADH2 in the cytosol. 3-Methylbutanoyl-CoA:(acceptor) 2,3-oxidoreductase (EC 1.3.8.4, 1.3.8.7, 1.3.99.10), no gene assigned. Rhea 12276, 12277; KEGG R04095; MetaNetX MNXR95318.
- Propanoyl-CoA + Succinate => Propionate (n-C3:0) + Succinyl-CoA in the cytosol. Propanoyl-CoA: succinate CoA-transferase (EC 2.8.3.1), encoded by LHLLFIHP_02532. MetaNetX MNXR103103.
- Succinyl-CoA => (R)-Methylmalonyl-CoA in the cytosol. Methylmalonyl-CoA mutase (EC 5.4.99.2), no gene assigned. Rhea 22888, 22889; KEGG R00833; MetaNetX MNXR101661.
- (R)-Methylmalonyl-CoA <=> (S)-Methylmalonyl-CoA in the cytosol. Methylmalonyl-CoA epimerase (EC 5.1.99.1), encoded by LHLLFIHP_02870. Rhea 20553, 20554; KEGG R02765; MetaNetX MNXR101657.
- H+ + (S)-Methylmalonyl-CoA => CO2 + Propanoyl-CoA in the cytosol. Methylmalonyl-CoA decarboxylase (EC 4.1.1.41, 4.1.1.9), no gene assigned. Rhea 21396, 21397; KEGG R00923; MetaNetX MNXR101656.
- H2O + Oxaloacetate + Propanoyl-CoA => 2-Methylcitrate + CoA + H+ in the cytosol. 2-methylcitrate synthase (EC 2.3.3.5), encoded by LHLLFIHP_01983. Rhea 23780, 23781; KEGG R00931; MetaNetX MNXR101417.
- 2-Methylcitrate => Cis-2-Methylaconitate + H2O in the cytosol. 2-methylcitrate dehydratase (EC 4.2.1.79), encoded by LHLLFIHP_01985. Rhea 17725, 17726; KEGG R04424; MetaNetX MNXR101413.
- Cis-2-Methylaconitate + H2O <=> Methylisocitrate in the cytosol. 2-methylisocitrate dehydratase (EC 4.2.1.99), encoded by LHLLFIHP_01718 or LHLLFIHP_02306. Rhea 17941, 17942; KEGG R04425; MetaNetX MNXR101580.
- 3-hydroxycinnamic acid + H+ + NADH + O2 => 2,3-dihydroxicinnamic acid + H2O + NAD+ in the cytosol. 3-hydroxycinnamate hydroxylase (EC 1.14.13.127), encoded by LHLLFIHP_02457. Rhea 27846, 27847; KEGG R06787; MetaNetX MNXR94893.
- 2,3-dihydroxicinnamic acid + O2 => H+ + 2-hydroxy-6-ketononatrienedioate in the cytosol. 2,3-dihydroxycinnamate 1,2-dioxygenase (EC 1.13.11.16), no gene assigned. KEGG R06788; MetaNetX MNXR97379.
- H2O + 2-hydroxy-6-ketononatrienedioate => Fumarate + H+ + 2-Oxopent-4-enoate in the cytosol. 2-hydroxy-6-ketononotrienedioate hydrolase (EC 3.7.1.14), encoded by LHLLFIHP_02251. MetaNetX MNXR138519.
- H2O + 2-Oxopent-4-enoate => 4-Hydroxy-2-oxopentanoate in the cytosol. 2-oxopent-4-enoate hydratase (EC 4.2.1.80), encoded by LHLLFIHP_02199. Rhea 22580, 22581; MetaNetX MNXR126136.
- 4-Hydroxy-2-oxopentanoate => Acetaldehyde + Pyruvate in the cytosol. 4-hydroxy-2-oxopentanoate aldolase (EC 4.1.2.n4, 4.1.3.39), no gene assigned. KEGG R00750; MetaNetX MNXR100679.
- Acetaldehyde + H2O + NAD+ => Acetate + 2 H+ + NADH in the cytosol. Aldehyde dehydrogenase (acetaldehyde, NAD) (EC 1.2.1.3, 1.2.1.5), encoded by LHLLFIHP_00469 or LHLLFIHP_01896 or LHLLFIHP_01999 or LHLLFIHP_02150 or LHLLFIHP_02216 or LHLLFIHP_02288 or LHLLFIHP_02336 or LHLLFIHP_02422. Rhea 25294, 25295; KEGG R00710; MetaNetX MNXR95749.
- Acetaldehyde + H2O + NADP+ => Acetate + 2 H+ + NADPH in the cytosol. Aldehyde dehydrogenase (acetaldehyde, NADP) (EC 1.2.1.-, 1.2.1.4, 1.2.1.5), encoded by LHLLFIHP_00123 or LHLLFIHP_00647 or LHLLFIHP_02150 or LHLLFIHP_02288 or LHLLFIHP_02422. Rhea 25298, 25299; KEGG R00711; MetaNetX MNXR95750.
- 3-(3-hydroxy-phenyl)propionate + H+ + NADH + O2 => 3-(2,3-Dihydroxyphenyl)propanoate + H2O + NAD+ in the cytosol. 3-(3-hydroxy-phenyl)propionate hydroxylase (EC 1.14.13.127), encoded by LHLLFIHP_02457. Rhea 24785, 24786; KEGG R06786; MetaNetX MNXR94903.
- 3-(2,3-Dihydroxyphenyl)propanoate + O2 => H+ + 2-Hydroxy-6-oxonona-2,4-diene-1,9-dioate in the cytosol. 2,3-dihydroxypheylpropionate 1,2-dioxygenase (EC 1.13.11.16), no gene assigned. Rhea 23840, 23841; KEGG R04376; MetaNetX MNXR100695.
- H2O + 2-Hydroxy-6-oxonona-2,4-diene-1,9-dioate => H+ + 2-Oxopent-4-enoate + Succinate in the cytosol. 2-hydroxy-6-ketonona-2,4-dienedioic acid hydrolase (EC 3.7.1.14), encoded by LHLLFIHP_02251. MetaNetX MNXR138518.
- N-acetylmuramate 6-phosphate + H2O => N-Acetyl-D-glucosamine 6-phosphate + D-Lactate in the cytosol. N-acetylmuramate 6-phosphate hydrolase (EC 4.2.1.126), encoded by LHLLFIHP_00350. Rhea 26410, 26411; KEGG R08555; MetaNetX MNXR95273.
- N-Acetyl-D-glucosamine 6-phosphate + H2O => Acetate + D-Glucosamine 6-phosphate in the cytosol. N-acetylglucosamine-6-phosphate deacetylase (EC 3.5.1.25), encoded by LHLLFIHP_00063. Rhea 22936, 22937; KEGG R02059; MetaNetX MNXR95528.
- D-Glucosamine 6-phosphate + H2O => D-Fructose 6-phosphate + Ammonium in the cytosol. Glucosamine-6-phosphate deaminase (EC 3.5.99.6), encoded by LHLLFIHP_02867. KEGG R00765; MetaNetX MNXR99905.
- D-Fructose 6-phosphate + H2O => D-Fructose + Phosphate in the cytosol. D-fructose 6-phosphate phosphatase, encoded by LHLLFIHP_00281 or LHLLFIHP_01501. MetaNetX MNXR99077.
- ATP + D-Fructose => ADP + D-Fructose 6-phosphate + H+ in the cytosol. Hexokinase (D-fructose:ATP) (EC 2.7.1.1, 2.7.1.4), encoded by LHLLFIHP_02672. KEGG R00867; MetaNetX MNXR100614.
- D-Mannose 6-phosphate <=> D-Fructose 6-phosphate in the cytosol. Mannose-6-phosphate isomerase (EC 5.3.1.8), encoded by LHLLFIHP_02577. KEGG R01819; MetaNetX MNXR101382.
- N-Acetyl-D-mannosamine 6-phosphate <=> N-Acetyl-D-glucosamine 6-phosphate in the cytosol. N-acetylmannosamine 6-phosphate epimerase (EC 5.1.3.9), encoded by LHLLFIHP_02866. Rhea 25257, 25258; KEGG R02087; MetaNetX MNXR95804.
- H2O + NAD+ + Phenylacetaldehyde <=> 2 H+ + NADH + Phenylacetic acid in the cytosol. Aldehyde dehydrogenase (phenylacetaldehyde, NAD) (EC 1.2.1.39, 1.2.1.5), encoded by LHLLFIHP_00469 or LHLLFIHP_02309 or LHLLFIHP_02422. Rhea 21392, 21393; KEGG R02536; MetaNetX MNXR95743.
- ATP + CoA + Phenylacetic acid => AMP + Phenylacetyl-CoA + Diphosphate in the cytosol. Phenylacetate-CoA ligase (EC 6.2.1.30), encoded by LHLLFIHP_03248. Rhea 20956, 20957; KEGG R02539; MetaNetX MNXR102315.
- H+ + NADPH + O2 + Phenylacetyl-CoA => H2O + NADP+ + Ring 1,2-epoxyphenylacetyl-CoA in the cytosol. Ring 1,2-phenylacetyl-CoA epoxidase (NADPH), encoded by (LHLLFIHP_03242 and LHLLFIHP_03243 and LHLLFIHP_03245 and LHLLFIHP_03246) or (LHLLFIHP_03242 and LHLLFIHP_03244 and LHLLFIHP_03245 and LHLLFIHP_03246). MetaNetX MNXR102314.
- Ring 1,2-epoxyphenylacetyl-CoA <=> 2-oxepin-2(3H)-ylideneacetyl-CoA in the cytosol. Ring 1,2-epoxyphenylacetyl-CoA isomerase (oxepin-CoA forming), no gene assigned. MetaNetX MNXR103993.
- 2-oxepin-2(3H)-ylideneacetyl-CoA + 2 H2O + NADP+ => 3-oxo-5,6-dehydrosuberyl-CoA + 2 H+ + NADPH in the cytosol. Oxepin-CoA hydrolase/ 3-oxo-5,6-dehydrosuberyl-CoA semialdehyde dehydrogenase (NADP+), encoded by LHLLFIHP_03257. Rhea 34875, 34876; MetaNetX MNXR102240.
- 3-oxo-5,6-dehydrosuberyl-CoA + CoA => 2,3-dehydroadipyl-CoA + Acetyl-CoA in the cytosol. 3-oxo-5,6-dehydrosuberyl-CoA thiolase (EC 2.3.1.223), encoded by LHLLFIHP_03241. Rhea 34439, 34440; MetaNetX MNXR102241.
- 2,3-dehydroadipyl-CoA + H2O <=> (3S)-3-Hydroxyadipyl-CoA in the cytosol. 2,3-dehydroadipyl-CoA hydratase (EC 4.2.1.17), encoded by LHLLFIHP_03585. Rhea 34863, 34864; MetaNetX MNXR97357.
- Acetoacetate + Acetyl-CoA => Acetoacetyl-CoA + Acetate in the cytosol. Acetyl-CoA:acetoacetyl-CoA transferase (EC 2.8.3.8, 2.8.3.9), encoded by LHLLFIHP_03127. Rhea 27806, 27807; KEGG R01359; MetaNetX MNXR95193.
- Acetyl-CoA + Butyrate (n-C4:0) => Acetate + Butanoyl-CoA in the cytosol. Acetyl-CoA:butyrate-CoA transferase (EC 2.8.3.8), encoded by LHLLFIHP_02877 or LHLLFIHP_03127. MetaNetX MNXR96217.
- Acetyl-CoA + Hexanoate (n-C6:0) => Acetate + Hexanoyl-CoA (n-C6:0CoA) in the cytosol. Acetyl-CoA:hexanoate-CoA transferase (EC 2.8.3.8), encoded by LHLLFIHP_02877. MetaNetX MNXR100751.
- H2O + Phenylacetyl-CoA => CoA + H+ + Phenylacetic acid in the cytosol. Phenylacetyl-CoA thioesterase, encoded by LHLLFIHP_03247.
- Butanal + H2O + NAD+ => Butyrate (n-C4:0) + 2 H+ + NADH in the cytosol. Aldehyde dehydrogenase (butanal, NAD), encoded by LHLLFIHP_00469 or LHLLFIHP_02216. MetaNetX MNXR95755.
- Allantoate + 2 H2O + 2 H+ => CO2 + 2 Ammonium + (-)-Ureidoglycolate in the cytosol. Allantoate amidohydrolase (EC 3.5.3.9), encoded by LHLLFIHP_00953 or LHLLFIHP_02166 or LHLLFIHP_03106 or LHLLFIHP_03138. Rhea 32279, 32280; MetaNetX MNXR95768.
- 2,5-diketo-D-gluconate + H+ + NADPH => 2-Dehydro-L-gulonate + NADP+ in the cytosol. 2,5-diketo-D-gluconate reductase, encoded by LHLLFIHP_00988 or LHLLFIHP_03596. MetaNetX MNXR97489.
- 2-Dehydro-L-gulonate + H+ + NADPH => D-Gluconate + NADP+ in the cytosol. 2-Dehydro-L-gulonate reductase to gluconate (NADPH), no gene assigned. MetaNetX MNXR94786.
- D-Gluconate + NAD+ <=> 5-Dehydro-D-gluconate + H+ + NADH in the cytosol. 5-keto-D-gluconate 5-reductase, encoded by LHLLFIHP_00440 or LHLLFIHP_02908.
- 5-Dehydro-D-gluconate + H+ + NADPH => D-Gluconate + NADP+ in the cytosol. 5-dehydro-D-gluconate reductase (EC 1.1.1.69), encoded by LHLLFIHP_02908. Rhea 23936, 23937; KEGG R01740; MetaNetX MNXR95065.
- ATP + D-Gluconate => 6-Phospho-D-gluconate + ADP + H+ in the cytosol. Gluconokinase (EC 2.7.1.12), encoded by LHLLFIHP_00822. Rhea 19433, 19434; KEGG R01737; MetaNetX MNXR100390.
- 6-Phospho-D-gluconate + H2O => D-Gluconate + Phosphate in the cytosol. Phosphogluconate phosphatase, encoded by LHLLFIHP_03319.
- 5-Dehydro-D-gluconate + H+ + NADH <=> L-Idonate + NAD+ in the cytosol. L-idonate 5-dehydrogenase (EC 1.1.1.264, 1.1.1.366), no gene assigned. Rhea 21172, 21173; KEGG R05683; MetaNetX MNXR100801.
- 2-Deoxy-D-ribose 5-phosphate => Acetaldehyde + Glyceraldehyde 3-phosphate in the cytosol. Deoxyribose-phosphate aldolase (EC 4.1.2.4), encoded by LHLLFIHP_00836. Rhea 12821, 12822; KEGG R01066; MetaNetX MNXR97787.
- D-tartrate => H2O + Oxaloacetate in the cytosol. D(-)-tartrate dehydratase (EC 4.2.1.81), encoded by LHLLFIHP_03190. Rhea 18289, 18290; KEGG R00340; MetaNetX MNXR97802.
- D-Fructose 1-phosphate + H2O => D-Fructose + Phosphate in the cytosol. D-fructose 1-phosphate phosphatase, encoded by LHLLFIHP_00281 or LHLLFIHP_01501.
- D-Galactarate => 5-Dehydro-4-deoxy-D-glucarate + H2O in the cytosol. Galactarate dehydratase (EC 4.2.1.42), encoded by LHLLFIHP_03614. Rhea 16005, 16006; KEGG R05608; MetaNetX MNXR99955.
- 5-Dehydro-4-deoxy-D-glucarate => 2-Hydroxy-3-oxopropanoate + Pyruvate in the cytosol. 5-dehydro-4-deoxyglucarate aldolase (EC 4.1.2.20), encoded by LHLLFIHP_02198. Rhea 27726, 27727; KEGG R02754; MetaNetX MNXR100219.
- Hydroxypyruvate <=> 2-Hydroxy-3-oxopropanoate in the cytosol. Hydroxypyruvate isomerase (EC 5.3.1.22), encoded by LHLLFIHP_02181. Rhea 11952, 11953; KEGG R01394; MetaNetX MNXR100692.
- 2-Hydroxy-3-oxopropanoate + H+ + NADH <=> (R)-Glycerate + NAD+ in the cytosol. Tartronate semialdehyde reductase (EC 1.1.1.60), encoded by LHLLFIHP_02180 or LHLLFIHP_03584. Rhea 18845, 18846; KEGG R01745; MetaNetX MNXR100682.
- L-Galactonate + NAD+ => H+ + NADH + D-Tagaturonate in the cytosol. L-galactonate oxidoreductase (EC 1.1.1.), no gene assigned. Rhea 30183, 30184; MetaNetX MNXR99956.
- D-Galacturonate <=> D-Tagaturonate in the cytosol. Glucuronate isomerase (D-galacturonate) (EC 5.3.1.12), no gene assigned. KEGG R01983; MetaNetX MNXR100469.
- D-Galactonate => 2-Dehydro-3-deoxy-D-galactonate + H2O in the cytosol. Galactonate dehydratase (EC 4.2.1.140, 4.2.1.6), encoded by LHLLFIHP_01199. Rhea 18649, 18650; KEGG R03033; MetaNetX MNXR99957.
- 2-Dehydro-3-deoxy-D-galactonate + ATP => 2-Dehydro-3-deoxy-D-galactonate 6-phosphate + ADP + H+ in the cytosol. 2-dehydro-3-deoxygalactonokinase (EC 2.7.1.178, 2.7.1.58), encoded by LHLLFIHP_01197. Rhea 16525, 16526; KEGG R03387; MetaNetX MNXR97213.
- ATP + D-Galactose <=> ADP + Alpha-D-Galactose 1-phosphate + H+ in the cytosol. Galactokinase (EC 2.7.1.6), encoded by LHLLFIHP_01028. Rhea 13553, 13554; KEGG R01092; MetaNetX MNXR99985.
- Alpha-D-Galactose 1-phosphate + UDPglucose <=> D-Glucose 1-phosphate + UDPgalactose in the cytosol. UDPglucose--hexose-1-phosphate uridylyltransferase (EC 2.7.7.12), no gene assigned. Rhea 13989, 13990; KEGG R00955; MetaNetX MNXR143436.
- D-Glucose 1-phosphate <=> D-Glucose 6-phosphate in the cytosol. Phosphoglucomutase (EC 5.4.2.2, 5.4.2.5, 5.4.2.8), encoded by LHLLFIHP_02953. KEGG R08639; MetaNetX MNXR102548.
- D-Glucose 6-phosphate + UDPglucose => H+ + Alpha,alpha'-Trehalose 6-phosphate + UDP in the cytosol. Alpha,alpha-trehalose-phosphate synthase (UDP-forming) (EC 2.4.1.15), encoded by LHLLFIHP_00446. Rhea 18889, 18890; KEGG R00836, R06043; MetaNetX MNXR143415.
- H2O + Alpha,alpha'-Trehalose 6-phosphate => Phosphate + Trehalose in the cytosol. Trehalose-phosphatase (EC 3.1.3.12), encoded by LHLLFIHP_00445. Rhea 23420, 23421; KEGG R02778, R06228; MetaNetX MNXR104926.
- Trehalose <=> Maltose in the cytosol. Maltose trehalose isomerase (EC 5.4.99.16), encoded by LHLLFIHP_00286. Rhea 15145, 15146; KEGG R01557, R06218; MetaNetX MNXR101757.
- H2O + Trehalose => 2 D-Glucose in the cytosol. Alpha,alpha-trehalase (EC 3.2.1.28), no gene assigned. Rhea 20868, 20869; KEGG R00010, R06103; MetaNetX MNXR95163.
- UDPglucose <=> UDPgalactose in the cytosol. UDPglucose 4-epimerase (EC 5.1.3.2), encoded by LHLLFIHP_00163 or LHLLFIHP_00627 or LHLLFIHP_00700. Rhea 22168, 22169; KEGG R00291; MetaNetX MNXR143428.
- Gamma-glutamyl-gamma-butyraldehyde + H2O + NADP+ <=> Gamma-glutamyl-gamma aminobutyric acid + 2 H+ + NADPH in the cytosol. Gamma-glutamyl-gamma aminobutyric acid dehydrogenase (EC 1.2.1.-), encoded by LHLLFIHP_02336 or LHLLFIHP_02422. Rhea 28410, 28411; KEGG R07418; MetaNetX MNXR100113.
- Gamma-glutamyl-gamma aminobutyric acid + H2O => 4-Aminobutanoate + L-Glutamate in the cytosol. Gamma-glutamyl-gamma-aminobutyric acid hydrolase (EC 3.5.1.94), encoded by LHLLFIHP_02310 or LHLLFIHP_03029. Rhea 19737, 19738; KEGG R07419; MetaNetX MNXR100114.
- D-Glucarate => 5-Dehydro-4-deoxy-D-glucarate + H2O in the cytosol. Glucarate dehydratase (EC 4.2.1.40), encoded by LHLLFIHP_03611 or LHLLFIHP_03615. Rhea 14573, 14574; KEGG R02752; MetaNetX MNXR100220.
- Galactitol 1-phosphate + NAD+ <=> H+ + NADH + D-Tagatose 6-phosphate in the cytosol. Galactitol-1-phosphate dehydrogenase (EC 1.1.1.251), encoded by LHLLFIHP_00519. KEGG R05571; MetaNetX MNXR100275.
- Glycolate + Ubiquinone-8 => Glyoxylate + Ubiquinol-8 in the cytosol. Glycolate oxidase, encoded by LHLLFIHP_01130 or LHLLFIHP_02163. MetaNetX MNXR100339.
- Glycolate + Menaquinone 8 => Glyoxylate + Menaquinol 8 in the cytosol. Glycolate oxidase, encoded by LHLLFIHP_01130 or LHLLFIHP_02163. MetaNetX MNXR100340.
- 2-Demethylmenaquinone 8 + Glycolate => 2-Demethylmenaquinol 8 + Glyoxylate in the cytosol. Glycolate oxidase, encoded by LHLLFIHP_01130 or LHLLFIHP_02163. MetaNetX MNXR100341.
- 3-Phosphohydroxypyruvate + H2O => Hydroxypyruvate + Phosphate in the cytosol. 3-phosphohydroxypyruvate phosphatase, encoded by LHLLFIHP_02078.
- H+ + Hydroxypyruvate + NADH => (R)-Glycerate + NAD+ in the cytosol. Hydroxypyruvate reductase (NADH) (EC 1.1.1.26, 1.1.1.29, 1.1.1.81), encoded by LHLLFIHP_00985 or LHLLFIHP_03597. Rhea 17905, 17906; KEGG R01388; MetaNetX MNXR100325.
- H+ + Hydroxypyruvate + NADPH => (R)-Glycerate + NADP+ in the cytosol. Hydroxypyruvate reductase (NADPH) (EC 1.1.1.79, 1.1.1.81), encoded by LHLLFIHP_00985 or LHLLFIHP_02494. Rhea 18657, 18658; KEGG R01392; MetaNetX MNXR100336.
- 2-Inosose + H+ + NADPH => Myo-Inositol + NADP+ in the cytosol. Ketoinositol reductase, no gene assigned. MetaNetX MNXR100838.
- Myo-Inositol + O2 <=> D-Glucuronate + H2O + H+ in the cytosol. Myo-Inositol:oxygen oxidoreductase (EC 1.13.99.1), no gene assigned. Rhea 23696, 23697; KEGG R01184; MetaNetX MNXR100839.
- D-Glucuronate <=> D-Fructuronate in the cytosol. Glucuronate isomerase (D-glucuronate) (EC 5.3.1.12), no gene assigned. Rhea 13049, 13050; KEGG R01482; MetaNetX MNXR100468.
- D-Mannonate + NAD+ <=> D-Fructuronate + H+ + NADH in the cytosol. Mannonate oxidoreductase (EC 1.1.1.57), encoded by LHLLFIHP_00813. Rhea 15729, 15730; KEGG R02454; MetaNetX MNXR101389.
- H2O + Lactose => D-Galactose + D-Glucose in the periplasm. B-galactosidase (EC 3.2.1.108, 3.2.1.23), no gene assigned. Rhea 10076, 10077; KEGG R01100, R06114; MetaNetX MNXR101000.
- D-Mannonate => 2-Dehydro-3-deoxy-D-gluconate + H2O in the cytosol. D-mannonate hydrolyase (EC 4.2.1.8), no gene assigned. Rhea 20097, 20098; KEGG R05606; MetaNetX MNXR138624.
- 2-Dehydro-3-deoxy-D-gluconate + ATP => 2-Dehydro-3-deoxy-D-gluconate 6-phosphate + ADP + H+ in the cytosol. 2-dehydro-3-deoxygluconokinase (EC 2.7.1.178, 2.7.1.45), no gene assigned. Rhea 14797, 14798; KEGG R01541; MetaNetX MNXR138209.
- Maltoheptaose => Maltopentaosyltrehalose in the cytosol. Maltooligosyltrehalose synthase (maltoheptaose), no gene assigned. MetaNetX MNXR101714.
- H2O + Maltopentaosyltrehalose => Maltopentaose + Trehalose in the cytosol. Maltooligosyltrehalose trehalohydrolase (maltopentaosyltrehalose), no gene assigned. MetaNetX MNXR101709.
- H2O + Maltopentaose => D-Glucose + Maltotetraose in the cytosol. Maltodextrin glucosidase (maltopentaose) (EC 3.2.1.20, 3.2.1.74), no gene assigned. MetaNetX MNXR101621.
- Maltotetraose => Maltosyltrehalose in the cytosol. Maltooligosyltrehalose synthase (maltotetraose), no gene assigned. MetaNetX MNXR101711.
- H2O + Maltosyltrehalose => Maltose + Trehalose in the cytosol. Maltooligosyltrehalose trehalohydrolase (maltosyltrehalose), no gene assigned. MetaNetX MNXR101706.
- D-Mannose 1-phosphate <=> D-Mannose 6-phosphate in the cytosol. Phosphomannomutase (EC 5.4.2.8), encoded by LHLLFIHP_00838 or LHLLFIHP_02589. Rhea 11140, 11141; KEGG R01818; MetaNetX MNXR101729.
- H2O + D-Mannose 6-phosphate => D-Mannose + Phosphate in the cytosol. Mannose 6-phosphate phosphatase, encoded by LHLLFIHP_00281 or LHLLFIHP_01501. Rhea 28554, 28555; MetaNetX MNXR101671.
- (S)-Propane-1,2-diol => H2O + Propanal in the cytosol. Propanediol dehydratase (EC 4.2.1.28), no gene assigned. MetaNetX MNXR103104.
- H2O + NADP+ + Propanal => 2 H+ + NADPH + Propionate (n-C3:0) in the cytosol. Aldehyde dehydrogenase (propanal, NADP), encoded by LHLLFIHP_02150. MetaNetX MNXR95754.
- H2O + Alpha-D-Ribose 5-phosphate => Phosphate + D-Ribose in the cytosol. Ribose 5-phosphate phosphatase, encoded by LHLLFIHP_00281 or LHLLFIHP_01501 or LHLLFIHP_02041. MetaNetX MNXR103410.
- L-Rhamnose <=> L-Rhamnulose in the cytosol. L-rhamnose isomerase (EC 5.3.1.14), encoded by LHLLFIHP_00206. Rhea 23160, 23161; KEGG R02437; MetaNetX MNXR104038.
- ATP + L-Rhamnulose => ADP + H+ + L-Rhamnulose 1-phosphate in the cytosol. Rhamnulokinase (EC 2.7.1.5), encoded by LHLLFIHP_00204. Rhea 20117, 20118; KEGG R03014; MetaNetX MNXR104039.
- L-Rhamnulose 1-phosphate <=> Dihydroxyacetone phosphate + L-Lactaldehyde in the cytosol. Rhamnulose-1-phosphate aldolase (EC 4.1.2.19), no gene assigned. Rhea 19689, 19690; KEGG R02263; MetaNetX MNXR104043.
- Dihydroxyacetone phosphate + H2O => Dihydroxyacetone + Phosphate in the cytosol. Alkaline phosphatase (EC 3.1.3.1, 3.1.3.2), encoded by LHLLFIHP_01679. Rhea 51728, 51729; KEGG R01010; MetaNetX MNXR95764.
- Dihydroxyacetone + Phosphoenolpyruvate => Dihydroxyacetone phosphate + Pyruvate in the cytosol. Dihydroxyacetone phosphotransferase (EC 2.7.1.121), encoded by LHLLFIHP_03578. Rhea 18381, 18382; KEGG R01012; MetaNetX MNXR97364.
- H2O + L-Lactaldehyde + NAD+ => 2 H+ + L-Lactate + NADH in the cytosol. Lactaldehyde dehydrogenase (EC 1.2.1.22), encoded by LHLLFIHP_00469 or LHLLFIHP_02150 or LHLLFIHP_02216 or LHLLFIHP_02422 or LHLLFIHP_03379. Rhea 14277, 14278; KEGG R01446; MetaNetX MNXR101018.
- H2O + D-Ribulose 5-phosphate => Phosphate + D-Ribulose in the cytosol. Ribulose-5-Phosphate Phosphatase, encoded by LHLLFIHP_01501.
- H2O + Sucrose => D-Fructose + D-Glucose in the cytosol. Sucrose hydrolyzing enzyme (EC 2.4.1.10, 2.4.1.4, 2.4.1.9, 3.2.1.10, 3.2.1.20, 3.2.1.26, 3.2.1.48), no gene assigned. KEGG R00801, R06087; MetaNetX MNXR104638.
- H2O + Trehalose => 2 D-Glucose in the periplasm. Alpha,alpha-trehalase (periplasm) (EC 3.2.1.28), no gene assigned. Rhea 20868, 20869; KEGG R00010, R06103; MetaNetX MNXR95163.
- FAD + Pentanoyl-CoA <=> FADH2 + Pent-2-enoyl-CoA in the cytosol. Acyl-CoA dehydrogenase (pentanoyl-CoA), encoded by LHLLFIHP_00146 or LHLLFIHP_02476 or LHLLFIHP_03011 or LHLLFIHP_03131 or LHLLFIHP_03189. Rhea 43456, 43457; MetaNetX MNXR105196.
- ATP + L-Xylulose => ADP + H+ + L-Xylulose 5-phosphate in the cytosol. L-xylulokinase (EC 2.7.1.53), no gene assigned. Rhea 18869, 18870; KEGG R01901; MetaNetX MNXR138925.
- L-Xylulose 5-phosphate => L-Ribulose 5-phosphate in the cytosol. L-xylulose 5-phosphate 3-epimerase (EC 5.-.-.-, 5.1.3.22), no gene assigned. Rhea 18497, 18498; KEGG R03244; MetaNetX MNXR105224.
- L-Ribulose 5-phosphate <=> D-Xylulose 5-phosphate in the cytosol. L-ribulose-phosphate 4-epimerase (EC 5.1.3.4), no gene assigned. Rhea 22368, 22369; KEGG R05850; MetaNetX MNXR103434.

Subsystem: Alternate Carbon Metabolism